One subsystem of Path2Models BMID000000140882, a genome-scale metabolic model of Streptococcus pyogenes serotype M1 (strain ATCC BAA-947 / MGAS5005): 5 reactions and 4 genes.
The model assigns no subsystems; reactions are grouped by the KEGG pathway of their KEGG reaction, so a group may be only a fragment of its pathway. Arrows are two-way because the pipeline did not curate directions.

- glycerone phosphate <-> D-glyceraldehyde 3-phosphate in the intracellular. D-glyceraldehyde-3-phosphate aldose-ketose-isomerase (EC 5.3.1.1), encoded by M5005_Spy_0509 or MetaCyc_GHFC_564_MONOMER.
- H2O + 1D-myo-inositol 4-phosphate(2-) <-> myo-inositol + phosphate in the intracellular. 1D-myo-Inositol 4-phosphate phosphohydrolase (EC 3.1.3.25), encoded by M5005_Spy_0957 or MetaCyc_GHFC_1016_MONOMER.
- H2O + 1D-myo-inositol 3-phosphate(2-) <-> myo-inositol + phosphate in the intracellular. 1D-myo-Inositol 3-phosphate phosphohydrolase (EC 3.1.3.25), encoded by M5005_Spy_0957 or MetaCyc_GHFC_1016_MONOMER.
- H2O + 1D-myo-inositol 1-phosphate(2-) <-> myo-inositol + phosphate in the intracellular. 1D-myo-Inositol 1-phosphate phosphohydrolase (EC 3.1.3.25), encoded by M5005_Spy_0957.
- beta-D-glucose 6-phosphate(2-) <-> 1D-myo-inositol 3-phosphate(2-) in the intracellular. 1D-myo-inositol-3-phosphate lyase (isomerizing) (EC 5.5.1.4), no gene assigned.

Genes: M5005_Spy_0509, MetaCyc_GHFC_564_MONOMER, M5005_Spy_0957, MetaCyc_GHFC_1016_MONOMER

Subsystem: Inositol phosphate metabolism